B_wexlerae (DriesClose/Validation-PaRMMoSaHN): fatty acid elongation -- saturated
Organism: an organism or community that the file does not name
62 reactions and 8 genes.

1. Dodecanoyl-[acyl-carrier protein]:malonyl-CoA C-acyltransferase(decarboxylating, oxoacyl- and enoyl-reducing), EC 1.3.1.9
   H+ + NADH + (2E)-Dodecenoyl-[acp] -> NAD + Dodecanoyl-ACP  (cytosol)
   Genes: KMAKEL_01520 or KMAKEL_20850
   KEGG R04724; MetaNetX MNXR109080

2. dodecanoyl-[acyl-carrier-protein]:malonyl-[acyl-carrier-protein] C-acyltransferase (decarboxylating), EC 2.3.1.179, 2.3.1.41
   H+ + Dodecanoyl-ACP + Malonyl-acyl-carrierprotein- -> CO2 + 3-oxotetradecanoyl-acp + ACP  (cytosol)
   Genes: KMAKEL_15480 or KMAKEL_19550 or KMAKEL_19555 or KMAKEL_20850
   KEGG R04726; MetaNetX MNXR109082

3. (3R)-3-Hydroxytetradecanoyl-[acyl-carrier-protein]:NADP+ oxidoreductase, EC 1.1.1.100
   NADP + HMA <-> H+ + NADPH + 3-oxotetradecanoyl-acp  (cytosol)
   Genes: KMAKEL_15475 or KMAKEL_20850 or KMAKEL_20910
   KEGG R04566; MetaNetX MNXR94944

4. (3R)-3-Hydroxybutanoyl-[acyl-carrier-protein] hydro-lyase, EC 4.2.1.59, 4.2.1.58, 4.2.1.60, 4.2.1.61
   (R)-3-Hydroxybutanoyl-[acyl-carrier protein] -> H2O + But-2-enoyl-[acyl-carrier protein]  (cytosol)
   Genes: KMAKEL_15490
   KEGG R04428; MetaNetX MNXR94886

5. Butyryl-[acyl-carrier protein]:malonyl-CoA C-acyltransferase(decarboxylating, oxoacyl- and enoyl-reducing), EC 1.3.1.9
   H+ + NADH + But-2-enoyl-[acyl-carrier protein] -> NAD + Butyryl-ACP  (cytosol)
   Genes: KMAKEL_01520 or KMAKEL_20850
   KEGG R04429; MetaNetX MNXR108883

6. butyryl-[acyl-carrier protein]:malonyl-[acyl-carrier-protein] C-acyltransferase (decarboxylating), EC 2.3.1.179, 2.3.1.41
   H+ + Butyryl-ACP + Malonyl-acyl-carrierprotein- -> CO2 + 3-Oxohexanoyl-[acp] + ACP  (cytosol)
   Genes: KMAKEL_15480 or KMAKEL_19550 or KMAKEL_19555 or KMAKEL_20850
   KEGG R04952; MetaNetX MNXR109245

7. (3R)-3-Hydroxyhexanoyl-[acyl-carrier-protein]:NADP+ oxidoreductase, EC 1.1.1.100
   NADP + D-3-Hydroxyhexanoyl-[acp] <-> H+ + NADPH + 3-Oxohexanoyl-[acp]  (cytosol)
   Genes: KMAKEL_15475 or KMAKEL_20850 or KMAKEL_20910
   KEGG R04953; MetaNetX MNXR94952

8. 3-hydroxyacyl-[acyl-carrier-protein] dehydratase (n-C4:0), EC 4.2.1.59, 4.2.1.58, 4.2.1.60, 4.2.1.61
   (R)-3-Hydroxyacyl-[acyl-carrier protein] <-> H2O + But-2-enoyl-[acyl-carrier protein]  (cytosol)
   Genes: KMAKEL_15490

9. (3R)-3-Hydroxybutanoyl-[acyl-carrier-protein] hydro-lyase, EC 2.3.1.86
   D-3-Hydroxyhexanoyl-[acp] <-> H2O + (2E)-Hexenoyl-[acp]  (cytosol)
   Genes: KMAKEL_15490 or KMAKEL_20850
   KEGG R04954; MetaNetX MNXR94887

10. Hexanoyl-[acyl-carrier protein]:malonyl-CoA C-acyltransferase(decarboxylating, oxoacyl- and enoyl-reducing), EC 1.3.1.9
   H+ + NADH + (2E)-Hexenoyl-[acp] -> NAD + Hexanoyl-ACP  (cytosol)
   Genes: KMAKEL_01520 or KMAKEL_20850
   KEGG R04955; MetaNetX MNXR109246

11. hexanoyl-[acyl-carrier protein]:malonyl-[acyl-carrier-protein] C-acyltransferase (decarboxylating), EC 2.3.1.179, 2.3.1.41
   H+ + Hexanoyl-ACP + Malonyl-acyl-carrierprotein- -> CO2 + 3-oxooctanoyl-acp + ACP  (cytosol)
   Genes: KMAKEL_15480 or KMAKEL_19550 or KMAKEL_19555 or KMAKEL_20850
   KEGG R04957; MetaNetX MNXR109248

12. (3R)-3-Hydroxyoctanoyl-[acyl-carrier-protein]:NADP+ oxidoreductase, EC 1.1.1.100
   NADP + (R)-3-Hydroxyoctanoyl-[acyl-carrier protein] <-> H+ + NADPH + 3-oxooctanoyl-acp  (cytosol)
   Genes: KMAKEL_15475 or KMAKEL_20850 or KMAKEL_20910
   KEGG R04536; MetaNetX MNXR94953

13. Hexanoyl-[acyl-carrier protein]:oxoacyl- and enoyl-reducing and thioester-hydrolysing), EC 2.3.1.86, 2.3.1.85
   H+ + NADPH + (2E)-Hexenoyl-[acp] -> NADP + Hexanoyl-ACP  (cytosol)
   Genes: KMAKEL_20850
   KEGG R04956; MetaNetX MNXR109247

14. (3R)-3-Hydroxypalmitoyl-[acyl-carrier-protein] hydro-lyase, EC 2.3.1.86
   R-3-hydroxypalmitoyl-acyl-carrierprotein- <-> H2O + (2E)-Hexadecenoyl-[acp]  (cytosol)
   Genes: KMAKEL_15490 or KMAKEL_20850
   KEGG R04544; MetaNetX MNXR94881

15. Hexadecanoyl-[acyl-carrier protein]:malonyl-CoA C-acyltransferase(decarboxylating, oxoacyl- and enoyl-reducing), EC 1.3.1.9
   H+ + NADH + (2E)-Hexadecenoyl-[acp] -> NAD + hexadecanoyl-acp  (cytosol)
   Genes: KMAKEL_01520 or KMAKEL_20850
   KEGG R04969; MetaNetX MNXR109258

16. trans hexadecenoyl-[acp] reductase, EC 1.3.1.9
   H+ + NADH + (2E)-Hexadecenoyl-[acp] -> NAD + Palmitoyl-ACP  (cytosol)
   Genes: KMAKEL_01520

17. 3-oxoacyl-[acyl-carrier-protein] synthase (n-C18:0), EC 2.3.1.179, 2.3.1.41
   H+ + Malonyl-acyl-carrierprotein- + Palmitoyl-ACP -> CO2 + ACP + 3-Oxooctadecanoyl-[acyl-carrier protein]  (cytosol)
   Genes: KMAKEL_15480 or KMAKEL_19550 or KMAKEL_19555

18. 3-oxoacyl-[acyl-carrier-protein] reductase (n-C18:0), EC 1.1.1.100
   H+ + NADPH + 3-Oxooctadecanoyl-[acyl-carrier protein] <-> NADP + R-3-Hydroxyoctadecanoyl-acyl-carrierprotein-  (cytosol)
   Genes: KMAKEL_15475 or KMAKEL_20910

19. 3-hydroxyacyl-[acyl-carrier-protein] dehydratase (n-C18:0), EC 4.2.1.59, 4.2.1.58, 4.2.1.60, 4.2.1.61
   R-3-Hydroxyoctadecanoyl-acyl-carrierprotein- -> H2O + trans-octadec-2-enoyl-[acyl-carrier protein]  (cytosol)
   Genes: KMAKEL_15490
   KEGG R07764; MetaNetX MNXR94883

20. trans hexadecenoyl-[acp] reductase (NADPH, B-specific), EC 1.3.1.10, 1.3.1.104, 1.3.1.39
   H+ + NADPH + (2E)-Hexadecenoyl-[acp] <-> NADP + Palmitoyl-ACP  (cytosol)

21. (3R)-3-Hydroxybutanoyl-[acyl-carrier-protein] hydro-lyase, EC 2.3.1.86
   (R)-3-Hydroxyoctanoyl-[acyl-carrier protein] -> H2O + (2E)-Octenoyl-[acp]  (cytosol)
   Genes: KMAKEL_15490 or KMAKEL_20850
   KEGG R04537; MetaNetX MNXR94888

22. Octanoyl-[acyl-carrier protein]:malonyl-CoA C-acyltransferase(decarboxylating, oxoacyl- and enoyl-reducing), EC 1.3.1.9
   H+ + NADH + (2E)-Octenoyl-[acp] -> NAD + Octanoyl-ACP  (cytosol)
   Genes: KMAKEL_01520 or KMAKEL_20850
   KEGG R04958; MetaNetX MNXR109249

23. Octanoyl-[acyl-carrier protein]:malonyl-[acyl-carrier-protein] C-acyltransferase (decarboxylating), EC 2.3.1.179, 2.3.1.41
   H+ + Octanoyl-ACP + Malonyl-acyl-carrierprotein- -> CO2 + 3-oxodecanoyl-acp + ACP  (cytosol)
   Genes: KMAKEL_15480 or KMAKEL_19550 or KMAKEL_19555 or KMAKEL_20850
   KEGG R04960; MetaNetX MNXR109251

24. (3R)-3-Hydroxydecanoyl-[acyl-carrier-protein]:NADP+ oxidoreductase, EC 1.1.1.100
   H+ + NADPH + 3-oxodecanoyl-acp -> NADP + (R)-3-Hydroxydecanoyl-[acyl-carrier protein]  (cytosol)
   Genes: KMAKEL_15475 or KMAKEL_20850 or KMAKEL_20910
   KEGG R04534; MetaNetX MNXR94941

25. (3R)-3-Hydroxybutanoyl-[acyl-carrier-protein] hydro-lyase, EC 2.3.1.86
   (R)-3-Hydroxydecanoyl-[acyl-carrier protein] <-> H2O + (2E)-Decenoyl-[acp]  (cytosol)
   Genes: KMAKEL_15490 or KMAKEL_20850
   KEGG R04535; MetaNetX MNXR94876

26. Decanoyl-[acyl-carrier protein]:malonyl-CoA C-acyltransferase(decarboxylating, oxoacyl- and enoyl-reducing), EC 1.3.1.9
   H+ + NADH + (2E)-Decenoyl-[acp] -> NAD + Decanoyl-ACP  (cytosol)
   Genes: KMAKEL_01520 or KMAKEL_20850
   KEGG R04961; MetaNetX MNXR109252

27. Decanoyl-[acyl-carrier protein]:malonyl-[acyl-carrier-protein] C-acyltransferase (decarboxylating), EC 2.3.1.179, 2.3.1.41
   H+ + Decanoyl-ACP + Malonyl-acyl-carrierprotein- -> CO2 + 3-oxododecanoyl-acp + ACP  (cytosol)
   Genes: KMAKEL_15480 or KMAKEL_19550 or KMAKEL_19555 or KMAKEL_20850
   KEGG R04963; MetaNetX MNXR109254

28. (3R)-3-Hydroxydodecanoyl-[acyl-carrier-protein]:NADP+ oxidoreductase, EC 1.1.1.100
   NADP + D-3-Hydroxydodecanoyl-[acp] <-> H+ + NADPH + 3-oxododecanoyl-acp  (cytosol)
   Genes: KMAKEL_15475 or KMAKEL_20850 or KMAKEL_20910
   KEGG R04964; MetaNetX MNXR94942

29. Octanoyl-[acyl-carrier protein]:malonyl-CoA C-acyltransferase(decarboxylating, oxoacyl- and enoyl-reducing and thioester-hydrolysing), EC 2.3.1.86, 2.3.1.85
   H+ + NADPH + (2E)-Octenoyl-[acp] -> NADP + Octanoyl-ACP  (cytosol)
   Genes: KMAKEL_20850
   KEGG R04959; MetaNetX MNXR109250

30. (3R)-3-Hydroxypalmitoyl-[acyl-carrier-protein] hydro-lyase, EC 2.3.1.86
   HMA <-> H2O + (2E)-Tetradecenoyl-[acp]  (cytosol)
   Genes: KMAKEL_15490 or KMAKEL_20850
   KEGG R04568; MetaNetX MNXR94879

31. Tetradecanoyl-[acyl-carrier protein]:malonyl-CoA C-acyltransferase(decarboxylating, oxoacyl- and enoyl-reducing), EC 1.3.1.9
   H+ + NADH + (2E)-Tetradecenoyl-[acp] -> NAD + Myristoyl-ACP  (cytosol)
   Genes: KMAKEL_01520 or KMAKEL_20850
   KEGG R04966; MetaNetX MNXR109255

32. Tetradecanoyl-[acyl-carrier protein]:malonyl-[acyl-carrier-protein] C-acyltransferase (decarboxylating), EC 2.3.1.179, 2.3.1.41
   H+ + Myristoyl-ACP + Malonyl-acyl-carrierprotein- -> CO2 + 3-oxohexadecanoyl-acp + ACP  (cytosol)
   Genes: KMAKEL_15480 or KMAKEL_19550 or KMAKEL_19555 or KMAKEL_20850
   KEGG R04968; MetaNetX MNXR109257

33. (3R)-3-Hydroxypalmitoyl-[acyl-carrier-protein]:NADP+ oxidoreductase, EC 1.1.1.100
   NADP + R-3-hydroxypalmitoyl-acyl-carrierprotein- <-> H+ + NADPH + 3-oxohexadecanoyl-acp  (cytosol)
   Genes: KMAKEL_15475 or KMAKEL_20850 or KMAKEL_20910
   KEGG R04543; MetaNetX MNXR94946

34. (3R)-3-Hydroxybutanoyl-[acyl-carrier protein]:NADP+ oxidoreductase, EC 1.1.1.100
   NADP + (R)-3-Hydroxybutanoyl-[acyl-carrier protein] <-> H+ + NADPH + Acetoacetyl-ACP  (cytosol)
   Genes: KMAKEL_15475 or KMAKEL_20850 or KMAKEL_20910
   KEGG R04533; MetaNetX MNXR94951

35. Dodecanoyl-[acyl-carrier protein]: malonyl-CoA C-acyltransferase(decarboxylating, oxoacyl- and enoyl-reducing and thioester-hydrolysing), EC 2.3.1.86, 2.3.1.85
   H+ + NADPH + (2E)-Dodecenoyl-[acp] -> NADP + Dodecanoyl-ACP  (cytosol)
   Genes: KMAKEL_20850
   KEGG R04725; MetaNetX MNXR109081

36. acyl-[acyl-carrier-protein]:NAD+ oxidoreductase, EC 1.3.1.9
   H+ + NADH + trans-2,3-Dehydroacyl-[acyl-carrier protein] -> NAD + Acyl-[acyl-carrier protein]  (cytosol)
   Genes: KMAKEL_01520
   KEGG R01403; MetaNetX MNXR106970

37. Acyl-[acyl-carrier protein]:NADP+ oxidoreductase (A-specific), EC 1.3.1.10, 1.3.1.104, 1.3.1.39
   H+ + NADPH + trans-2,3-Dehydroacyl-[acyl-carrier protein] -> NADP + Acyl-[acyl-carrier protein]  (cytosol)
   KEGG R01404; MetaNetX MNXR106971

38. (3R)-3-Hydroxypalmitoyl-[acyl-carrier protein] hydro-lyase, EC 4.2.1.59, 4.2.1.58, 4.2.1.60, 4.2.1.61
   R-3-hydroxypalmitoyl-acyl-carrierprotein- <-> H2O + 2-Hexadecenoyl-[acyl-carrier protein]  (cytosol)
   Genes: KMAKEL_15490

39. rxn07579, EC 1.3.1.9
   H+ + NADH + (2E)-Octadecenoyl-[acp] -> NAD + Stearoyl-[acyl-carrier protein]  (cytosol)
   Genes: KMAKEL_01520
   KEGG R07765; MetaNetX MNXR111353

40. 3-oxoacyl-[acyl-carrier-protein] synthase (n-C12:1), EC 2.3.1.179, 2.3.1.41
   H+ + Malonyl-acyl-carrierprotein- + cis-dec-3-enoyl-[acyl-carrier protein] -> CO2 + ACP + 3-oxo-cis-dodec-5-enoyl-[acyl-carrier protein]  (cytosol)
   Genes: KMAKEL_15480 or KMAKEL_19550 or KMAKEL_19555

41. 3-oxoacyl-[acyl-carrier-protein] reductase (n-C12:1), EC 1.1.1.100
   H+ + NADPH + 3-oxo-cis-dodec-5-enoyl-[acyl-carrier protein] <-> NADP + (R)-3-hydroxy-cis-dodec-5-enoyl-[acyl-carrier protein]  (cytosol)
   Genes: KMAKEL_15475 or KMAKEL_20910

42. 3-hydroxyacyl-[acyl-carrier-protein] dehydratase (n-C12:1), EC 4.2.1.59, 4.2.1.58, 4.2.1.60, 4.2.1.61
   (R)-3-hydroxy-cis-dodec-5-enoyl-[acyl-carrier protein] -> H2O + trans-3-cis-5-dodecenoyl-[acyl-carrier protein]  (cytosol)
   Genes: KMAKEL_15490

43. enoyl-[acyl-carrier-protein] reductase (NADH) (n-C12:1), EC 1.3.1.9
   H+ + NADH + trans-3-cis-5-dodecenoyl-[acyl-carrier protein] <-> NAD + cis-dodec-5-enoyl-[acyl-carrier protein]  (cytosol)
   Genes: KMAKEL_01520

44. 3-oxoacyl-[acyl-carrier-protein] synthase (n-C14:1), EC 2.3.1.179, 2.3.1.41
   H+ + Malonyl-acyl-carrierprotein- + cis-dodec-5-enoyl-[acyl-carrier protein] -> CO2 + ACP + 3-oxo-cis-myristol-7-eoyl-[acyl-carrier protein]  (cytosol)
   Genes: KMAKEL_15480 or KMAKEL_19550 or KMAKEL_19555

45. 3-oxoacyl-[acyl-carrier-protein] reductase (n-C14:1), EC 1.1.1.100
   H+ + NADPH + 3-oxo-cis-myristol-7-eoyl-[acyl-carrier protein] <-> NADP + (R)-3-hydroxy-cis-myristol-7-eoyl-[acyl-carrier protein]  (cytosol)
   Genes: KMAKEL_15475 or KMAKEL_20910

46. 3-hydroxyacyl-[acyl-carrier-protein] dehydratase (n-C14:1), EC 4.2.1.59, 4.2.1.58, 4.2.1.60, 4.2.1.61
   (R)-3-hydroxy-cis-myristol-7-eoyl-[acyl-carrier protein] -> H2O + trans-3-cis-7-myristoleoyl-[acyl-carrier protein]  (cytosol)
   Genes: KMAKEL_15490

47. enoyl-[acyl-carrier-protein] reductase (NADH) (n-C14:1), EC 1.3.1.9
   H+ + NADH + trans-3-cis-7-myristoleoyl-[acyl-carrier protein] <-> NAD + Tetradecenoyl-ACP  (cytosol)
   Genes: KMAKEL_01520

48. 3-oxoacyl-[acyl-carrier-protein] synthase (n-C16:1), EC 2.3.1.179, 2.3.1.41
   H+ + Malonyl-acyl-carrierprotein- + Tetradecenoyl-ACP -> CO2 + ACP + 3-oxo-cis-palm-9-eoyl-[acyl-carrier protein]  (cytosol)
   Genes: KMAKEL_15480 or KMAKEL_19550 or KMAKEL_19555

49. 3-oxoacyl-[acyl-carrier-protein] reductase (n-C16:1), EC 1.1.1.100
   H+ + NADPH + 3-oxo-cis-palm-9-eoyl-[acyl-carrier protein] <-> NADP + (R)-3-hydroxy-cis-palm-9-eoyl-[acyl-carrier protein]  (cytosol)
   Genes: KMAKEL_15475 or KMAKEL_20910

50. 3-hydroxyacyl-[acyl-carrier-protein] dehydratase (n-C16:1), EC 4.2.1.59, 4.2.1.58, 4.2.1.60, 4.2.1.61
   (R)-3-hydroxy-cis-palm-9-eoyl-[acyl-carrier protein] -> H2O + trans-3-cis-9-palmitoleoyl-[acyl-carrier protein]  (cytosol)
   Genes: KMAKEL_15490

51. enoyl-[acyl-carrier-protein] reductase (NADH) (n-C16:1), EC 1.3.1.9
   H+ + NADH + trans-3-cis-9-palmitoleoyl-[acyl-carrier protein] <-> NAD + Hexadecenoyl-ACP  (cytosol)
   Genes: KMAKEL_01520

52. 3-oxoacyl-[acyl-carrier-protein] synthase (n-C18:1), EC 2.3.1.179, 2.3.1.41
   H+ + Malonyl-acyl-carrierprotein- + Hexadecenoyl-ACP -> CO2 + ACP + 3-oxo-cis-vacc-11-enoyl-[acyl-carrier protein]  (cytosol)
   Genes: KMAKEL_15480 or KMAKEL_19550 or KMAKEL_19555

53. 3-oxoacyl-[acyl-carrier-protein] reductase (n-C18:1), EC 1.1.1.100
   H+ + NADPH + 3-oxo-cis-vacc-11-enoyl-[acyl-carrier protein] <-> NADP + (R)-3-hydroxy-cis-vacc-11-enoyl-[acyl-carrier protein]  (cytosol)
   Genes: KMAKEL_15475 or KMAKEL_20910

54. 3-hydroxyacyl-[acyl-carrier-protein] dehydratase (n-C18:1), EC 4.2.1.59, 4.2.1.58, 4.2.1.60, 4.2.1.61
   (R)-3-hydroxy-cis-vacc-11-enoyl-[acyl-carrier protein] -> H2O + trans-3-cis-11-vacceoyl-[acyl-carrier protein]  (cytosol)
   Genes: KMAKEL_15490

55. enoyl-[acyl-carrier-protein] reductase (NADH) (n-C18:1), EC 1.3.1.9
   H+ + NADH + trans-3-cis-11-vacceoyl-[acyl-carrier protein] <-> NAD + Octadecenoyl-ACP  (cytosol)
   Genes: KMAKEL_01520

56. b-ketoacyl synthetase (Iso-C14:0), EC 2.3.1.179, 2.3.1.41
   12 H+ + 8 NADPH + 4 Malonyl-acyl-carrierprotein- + Iso-C6:0 ACP -> 4 H2O + 4 CO2 + 8 NADP + 4 ACP + Iso-C14:0 ACP  (cytosol)
   Genes: KMAKEL_15480 or KMAKEL_19550 or KMAKEL_19555

57. b-ketoacyl synthetase (Iso-C15:0), EC 2.3.1.179, 2.3.1.41
   12 H+ + 8 NADPH + 4 Malonyl-acyl-carrierprotein- + Iso-C7:0 ACP -> 4 H2O + 4 CO2 + 8 NADP + 4 ACP + iso-C15:0 ACP  (cytosol)
   Genes: KMAKEL_15480 or KMAKEL_19550 or KMAKEL_19555

58. b-ketoacyl synthetase (C15:0), EC 2.3.1.179, 2.3.1.41
   15 H+ + 10 NADPH + 5 Malonyl-acyl-carrierprotein- + Fatty Acid (n-C5:0 ACP) -> 5 H2O + 5 CO2 + 10 NADP + 5 ACP + pentadecanoyl-ACP (n-C15:0ACP)  (cytosol)
   Genes: KMAKEL_15480 or KMAKEL_19550 or KMAKEL_19555

59. b-ketoacyl synthetase (Iso-C16:0), EC 2.3.1.179, 2.3.1.41
   15 H+ + 10 NADPH + 5 Malonyl-acyl-carrierprotein- + Iso-C6:0 ACP -> 5 H2O + 5 CO2 + 10 NADP + 5 ACP + Iso-C16:0 ACP  (cytosol)
   Genes: KMAKEL_15480 or KMAKEL_19550 or KMAKEL_19555

60. b-ketoacyl synthetase (C17:0), EC 2.3.1.179, 2.3.1.41
   18 H+ + 12 NADPH + 6 Malonyl-acyl-carrierprotein- + Fatty Acid (n-C5:0 ACP) -> 6 H2O + 6 CO2 + 12 NADP + 6 ACP + heptadecanoyl-ACP (n-C17:0ACP)  (cytosol)
   Genes: KMAKEL_15480 or KMAKEL_19550 or KMAKEL_19555

61. MALONYL-ACPDECARBOX-RXN, EC 2.3.1.179, 2.3.1.41
   H+ + Malonyl-acyl-carrierprotein- -> CO2 + Acetyl-ACP  (cytosol)
   Genes: KMAKEL_15480 or KMAKEL_19550 or KMAKEL_19555

62. Acyl-[acyl-carrier-protein]:malonyl-[acyl-carrier-protein] C-acyltransferase (decarboxylating), EC 2.3.1.179, 2.3.1.41
   H+ + Malonyl-acyl-carrierprotein- + Acetyl-ACP -> CO2 + Acetoacetyl-ACP + ACP  (cytosol)
   Genes: KMAKEL_15480 or KMAKEL_19550 or KMAKEL_19555 or KMAKEL_20850
   KEGG R04355; MetaNetX MNXR100912

Genes: KMAKEL_01520, KMAKEL_20850, KMAKEL_15490, KMAKEL_15475, KMAKEL_20910, KMAKEL_15480, KMAKEL_19550, KMAKEL_19555